Path2Models BMID000000141462: Purine metabolism
Organism: Cellulophaga lytica (strain ATCC 23178 / DSM 7489 / JCM 8516 / NBRC 14961 / NCIMB 1423 / VKM B-1433 / Cy l20)
81 reactions and 86 genes.
The model assigns no subsystems; reactions are grouped by the KEGG pathway of their KEGG reaction, so a group may be only a fragment of its pathway. Arrows are two-way because the pipeline did not curate directions.

1. ATP:pyruvate 2-O-phosphotransferase (MNXR4545_i), EC 2.7.1.40
   pyruvate + ATP ⇌ H(+) + ADP + phosphoenolpyruvate  (intracellular)
   Genes: pyk or CELLY_RS01305 or MetaCyc_GHJM_3321_MONOMER or MetaCyc_GHJM_1283_MONOMER
   KEGG R00200

2. GTP:pyruvate 2-O-phosphotransferase (MNXR59149_i), EC 2.7.1.40
   H(+) + pyruvate + GTP ⇌ H(+) + GDP(2-) + phosphoenolpyruvate  (intracellular)
   Genes: pyk or CELLY_RS01305
   KEGG R00430

3. 2'-Deoxyguanosine 5'-diphosphate:oxidized-thioredoxin 2'-oxidoreductase (MNXR55888_i), EC 1.17.4.1
   thioredoxin + GDP(2-) ⇌ thioredoxin disulfide + H2O + dGDP  (intracellular)
   Genes: CELLY_RS08400 or CELLY_RS08405
   KEGG R02019

4. ATP:dGMP phosphotransferase (MNXR55214_i), EC 2.7.4.12, 2.7.4.8
   dGDP + ADP ⇌ ATP + dGMP(2-)  (intracellular)
   Genes: gmk
   KEGG R02090

5. 2'-Deoxyguanosine 5'-monophosphate phosphohydrolase (MNXR3881_i), EC 3.1.3.2, 3.1.3.31, 3.1.3.5, 3.1.3.6, 3.6.1.11
   H2O + dGMP(2-) ⇌ 2'-deoxyguanosine + phosphate  (intracellular)
   Genes: surE
   KEGG R01968

6. Deoxyguanosine:orthophosphate ribosyltransferase (MNXR4525_i), EC 2.4.2.1, 2.4.2.4
   guanine + 2-deoxy-alpha-D-ribose 1-phosphate(2-) ⇌ 2'-deoxyguanosine + phosphate  (intracellular)
   Genes: CELLY_RS04065
   KEGG R01969

7. dGTP triphosphohydrolase (MNXR3905_i), EC 3.1.5.1
   H2O + dGTP(3-) ⇌ H(+) + triphosphate(4-) + 2'-deoxyguanosine  (intracellular)
   Genes: dgt or MetaCyc_GHJM_1683_MONOMER
   KEGG R01856

8. ATP:deoxyguanosine 5'-phosphotransferase (MNXR1527_i), EC 2.7.1.113, 2.7.1.74
   H(+) + dGMP(2-) + ADP ⇌ ATP + 2'-deoxyguanosine  (intracellular)
   Genes: surE
   KEGG R01967

9. 2'-Deoxyguanosine 5'-triphosphate diphosphohydrolase (MNXR3894_i), EC 3.5.4.25, 3.6.1.-, 3.6.1.19, 3.6.1.23, 3.6.1.55, 3.6.1.56
   H2O + dGTP(3-) ⇌ H(+) + diphosphate(3-) + dGMP(2-)  (intracellular)
   Genes: mazG or CELLY_RS01620
   KEGG R01855

10. 5-phosphoribosylamine:diphosphate phospho-alpha-D-ribosyltransferase (glutamate-amidating) (MNXR55597_i), EC 2.4.2.14
   H2O + L-glutamine zwitterion + 5-phosphoribosyl diphosphate ⇌ diphosphate(3-) + 5-phosphonato-D-ribosylaminium(1-) + L-glutamate  (intracellular)
   Genes: CELLY_RS06275 or MetaCyc_GHJM_1275_MONOMER
   KEGG R01072

11. Xanthosine-5'-phosphate:L-glutamine amido-ligase (AMP-forming) (MNXR32727_i), EC 6.3.4.1, 6.3.5.2
   H2O + 5'-xanthylate(2-) + ATP + L-glutamine zwitterion ⇌ 2 H(+) + diphosphate(3-) + GMP(3-) + AMP + L-glutamate  (intracellular)
   Genes: guaA or MetaCyc_GHJM_225_MONOMER
   KEGG R01231

12. 5'-Phosphoribosylformylglycinamide:L-glutamine amido-ligase (ADP-forming) (MNXR55855_i), EC 6.3.5.3
   H2O + ATP + L-glutamine zwitterion + N(2)-formyl-N(1)-(5-phospho-D-ribosyl)glycinamide(2-) ⇌ H(+) + 2-(Formamido)-N1-(5-prime-phosphoribosyl)acetamidine + ADP + L-glutamate + phosphate  (intracellular)
   Genes: purL or MetaCyc_GHJM_2603_MONOMER
   KEGG R04463

13. 2-(Formamido)-N1-(5-phosphoribosyl)acetamidine cyclo-ligase (ADP-forming) (MNXR55853_i), EC 6.3.3.1
   H(+) + ATP + 2-(Formamido)-N1-(5-prime-phosphoribosyl)acetamidine ⇌ H(+) + 5-amino-1-(5-phosphonato-D-ribosyl)imidazol-3-ium + ADP + phosphate  (intracellular)
   Genes: CELLY_RS01975 or MetaCyc_GHJM_399_MONOMER
   KEGG R04208

14. 5-amino-1-(5-phospho-D-ribosyl)imidazole:carbon-dioxide ligase (ADP-forming) (MNXR590_i), EC 6.3.4.18
   2 H(+) + 5-carboxylatoamino-1-(5-O-phosphonato-D-ribosyl)imidazole(3-) + ADP + phosphate ⇌ ATP + 5-amino-1-(5-phosphonato-D-ribosyl)imidazol-3-ium + bicarbonate  (intracellular)
   Genes: CELLY_RS10620 or MetaCyc_GHJM_2151_MONOMER
   KEGG R07404

15. 1-(5-phospho-D-ribosyl)-5-amino-4-imidazolecarboxylate carboxy-lyase (MNXR592_i), EC 4.1.1.21
   2 H(+) + 5-amino-1-(5-phosphonato-D-ribosyl)imidazole-4-carboxylate ⇌ CO(2) + 5-amino-1-(5-phosphonato-D-ribosyl)imidazol-3-ium  (intracellular)
   Genes: MetaCyc_GHJM_2150_MONOMER or MetaCyc_GHJM_2151_MONOMER
   KEGG R04209

16. Xanthosine-5'-phosphate:ammonia ligase (AMP-forming) (MNXR2788_i), EC 6.3.4.1, 6.3.5.2
   2 H(+) + diphosphate(3-) + GMP(3-) + AMP ⇌ NH4(+) + 5'-xanthylate(2-) + ATP  (intracellular)
   Genes: guaA or MetaCyc_GHJM_225_MONOMER
   KEGG R01230

17. Adenosine aminohydrolase (MNXR466_i), EC 3.5.4.4
   H(+) + H2O + adenosine ⇌ NH4(+) + inosine  (intracellular)
   KEGG R01560

18. Inosine 5'-monophosphate phosphohydrolase (MNXR3873_i), EC 3.1.3.1, 3.1.3.31, 3.1.3.5
   inosine + phosphate ⇌ IMP(2-) + H2O  (intracellular)
   Genes: surE
   KEGG R01126

19. IMP:L-aspartate ligase (GDP-forming) (MNXR54990_i), EC 6.3.4.4
   H(+) + IMP(2-) + L-aspartate(1-) + GTP ⇌ 2 H(+) + GDP(2-) + N(6)-(1,2-dicarboxylatoethyl)-AMP(4-) + phosphate  (intracellular)
   Genes: CELLY_RS01380 or MetaCyc_GHJM_279_MONOMER
   KEGG R01135

20. N6-(1,2-dicarboxyethyl)AMP AMP-lyase (fumarate-forming) (MNXR514_i), EC 4.3.2.2
   AMP + fumarate(2-) ⇌ N(6)-(1,2-dicarboxylatoethyl)-AMP(4-)  (intracellular)
   Genes: purB or MetaCyc_GHJM_144_MONOMER or MetaCyc_GHJM_145_MONOMER
   KEGG R01083

21. ATP:GMP phosphotransferase (MNXR55568_i), EC 2.7.4.8
   H(+) + GMP(3-) + ATP ⇌ GDP(2-) + ADP  (intracellular)
   Genes: gmk or MetaCyc_GHJM_1691_MONOMER
   KEGG R00332

22. polyribonucleotide:phosphate guanylyltransferase (MNXR59154_i), EC 2.7.7.8
   A 3'-phosphopolynucleotide + phosphate ⇌ GDP(2-) + A 3'-phosphopolynucleotide  (intracellular)
   Genes: CELLY_RS03285
   KEGG R00439

23. polyribonucleotide:phosphate adenylyltransferase (MNXR59152_i), EC 2.7.7.8
   A 3'-phosphopolynucleotide + phosphate ⇌ A 3'-phosphopolynucleotide + ADP  (intracellular)
   Genes: CELLY_RS03285
   KEGG R00437

24. ATP:polynucleotide adenylyltransferase (MNXR59150_i), EC 2.7.7.19, 2.7.7.48, 2.7.7.6
   ATP + A 3'-phosphopolynucleotide ⇌ diphosphate(3-) + A 3'-phosphopolynucleotide  (intracellular)
   Genes: rpoC or rpoB or CELLY_RS10905
   KEGG R00435

25. GTP:RNA guanylyltransferase (DNA-directed) (MNXR59156_i), EC 2.7.7.48, 2.7.7.6
   A 3'-phosphopolynucleotide + GTP ⇌ diphosphate(3-) + A 3'-phosphopolynucleotide  (intracellular)
   Genes: rpoC or rpoB or CELLY_RS10905
   KEGG R00441

26. Deoxyadenosine 5'-triphosphate:DNA deoxynucleotidyltransferase (DNA-directed) (MNXR14582_i), EC 2.7.7.7
   diphosphate(3-) + DNA ⇌ dATP + DNA  (intracellular)
   Genes: CELLY_RS02445 or CELLY_RS06740 or dnaE or polA or CELLY_RS10360 or CELLY_RS12945 or holA or CELLY_RS16015 or dnaN or CELLY_RS16450
   KEGG R00375

27. ATP:dADP phosphotransferase (MNXR55765_i), EC 2.7.4.6
   ATP + dADP ⇌ dATP + ADP  (intracellular)
   Genes: CELLY_RS01305 or pyk or MetaCyc_GHJM_264_MONOMER
   KEGG R01137

28. dATP:pyruvate 2-O-phosphotransferase (MNXR59224_i), EC 2.7.1.40
   pyruvate + dATP ⇌ H(+) + dADP + phosphoenolpyruvate  (intracellular)
   Genes: pyk or CELLY_RS01305
   KEGG R01138

29. 2'-Deoxyadenosine 5'-diphosphate:oxidized-thioredoxin 2'-oxidoreductase (MNXR55886_i), EC 1.17.4.1
   thioredoxin + ADP ⇌ thioredoxin disulfide + H2O + dADP  (intracellular)
   Genes: CELLY_RS08400 or CELLY_RS08405 or MetaCyc_GHJM_1702_MONOMER or MetaCyc_GHJM_1703_MONOMER
   KEGG R02017

30. ATP:dAMP phosphotransferase (MNXR55198_i), EC 2.7.4.11, 2.7.4.3
   dADP + ADP ⇌ ATP + dAMP  (intracellular)
   Genes: CELLY_RS16910
   KEGG R01547

31. 2'-Deoxyadenosine 5'-monophosphate phosphohydrolase (MNXR3879_i), EC 3.1.3.5
   H2O + dAMP ⇌ 2'-deoxyadenosine + phosphate  (intracellular)
   Genes: surE
   KEGG R02088

32. Deoxyadenosine:orthophosphate ribosyltransferase (MNXR4523_i), EC 2.4.2.1, 2.4.2.4
   adenine + 2-deoxy-alpha-D-ribose 1-phosphate(2-) ⇌ 2'-deoxyadenosine + phosphate  (intracellular)
   Genes: CELLY_RS04065
   KEGG R02557

33. ATP:deoxyadenosine 5'-phosphotransferase (MNXR1405_i), EC 2.7.1.74, 2.7.1.76
   H(+) + dAMP + ADP ⇌ ATP + 2'-deoxyadenosine  (intracellular)
   Genes: surE or MetaCyc_GHJM_1997_MONOMER
   KEGG R02089

34. Deoxyadenosine aminohydrolase (MNXR1403_i), EC 3.5.4.17, 3.5.4.4
   H(+) + H2O + 2'-deoxyadenosine ⇌ NH4(+) + 2'-deoxyinosine  (intracellular)
   KEGG R02556

35. Deoxyinosine:orthophosphate ribosyltransferase (MNXR4527_i), EC 2.4.2.1, 2.4.2.4
   hypoxanthine + 2-deoxy-alpha-D-ribose 1-phosphate(2-) ⇌ phosphate + 2'-deoxyinosine  (intracellular)
   Genes: CELLY_RS04065
   KEGG R02748

36. Guanine aminohydrolase (MNXR2844_i), EC 3.5.4.3
   H(+) + H2O + guanine ⇌ NH4(+) + 9H-xanthine  (intracellular)
   Genes: MetaCyc_GHJM_2951_MONOMER
   KEGG R01676

37. Xanthosine:orthophosphate ribosyltransferase (MNXR4528_i), EC 2.4.2.-, 2.4.2.1
   9H-xanthine + alpha-D-ribose 1-phosphate(2-) ⇌ xanthosine + phosphate  (intracellular)
   Genes: CELLY_RS04065 or MetaCyc_GHJM_826_MONOMER
   KEGG R02297

38. Xanthosine 5'-phosphate phosphohydrolase (MNXR3872_i), EC 3.1.3.5
   H2O + 5'-xanthylate(2-) ⇌ xanthosine + phosphate  (intracellular)
   Genes: surE
   KEGG R02719

39. XMP:pyrophosphate phosphoribosyltransferase (MNXR56050_i), EC 2.4.2.22, 2.4.2.8
   9H-xanthine + 5-phosphoribosyl diphosphate ⇌ diphosphate(3-) + 5'-xanthylate(2-)  (intracellular)
   KEGG R02142

40. AMP:diphosphate phospho-D-ribosyltransferase (MNXR54984_i), EC 2.4.2.7, 2.4.2.8
   adenine + 5-phosphoribosyl diphosphate ⇌ diphosphate(3-) + AMP  (intracellular)
   Genes: CELLY_RS12025 or MetaCyc_GHJM_2435_MONOMER
   KEGG R00190

41. Deoxyguanosine 5'-triphosphate:DNA deoxynucleotidyltransferase (DNA-directed) (MNXR14583_i), EC 2.7.7.7
   diphosphate(3-) + DNA ⇌ dGTP(3-) + DNA  (intracellular)
   Genes: CELLY_RS02445 or CELLY_RS06740 or dnaE or polA or CELLY_RS10360 or CELLY_RS12945 or holA or CELLY_RS16015 or dnaN or CELLY_RS16450
   KEGG R00376

42. ATP:dGDP phosphotransferase (MNXR55762_i), EC 2.7.4.6
   H(+) + ATP + dGDP ⇌ dGTP(3-) + ADP  (intracellular)
   Genes: CELLY_RS01305 or pyk or MetaCyc_GHJM_264_MONOMER
   KEGG R01857

43. dGTP:pyruvate 2-O-phosphotransferase (MNXR59293_i), EC 2.7.1.40
   pyruvate + dGTP(3-) ⇌ H(+) + dGDP + phosphoenolpyruvate  (intracellular)
   Genes: pyk or CELLY_RS01305
   KEGG R01858

44. ATP:sulfate adenylyltransferase (MNXR4764_i), EC 2.7.7.4
   H(+) + ATP + sulfate ⇌ diphosphate(3-) + adenosine 5'-phosphosulfate  (intracellular)
   Genes: cysD or CELLY_RS09905 or MetaCyc_GHJM_2007_MONOMER or MetaCyc_GHJM_2008_MONOMER
   KEGG R00529

45. ATP:adenylylsulfate 3'-phosphotransferase (MNXR513_i), EC 2.7.1.25
   H(+) + 3'-phosphoadenosine-5'-phosphosulfate + ADP ⇌ adenosine 5'-phosphosulfate + ATP  (intracellular)
   Genes: MetaCyc_GHJM_2008_MONOMER
   KEGG R00509

46. Inosine 5'-triphosphate pyrophosphohydrolase (MNXR3904_i), EC 3.6.1.-, 3.6.1.19, 3.6.1.8
   H2O + ITP(3-) ⇌ H(+) + diphosphate(3-) + IMP(2-)  (intracellular)
   Genes: mazG or CELLY_RS01620
   KEGG R00720

47. IMP:NAD+ oxidoreductase (MNXR3100_i), EC 1.1.1.205
   H(+) + NADH(2-) + 5'-xanthylate(2-) ⇌ IMP(2-) + H2O + NAD(+)  (intracellular)
   Genes: guaB or MetaCyc_GHJM_114_MONOMER
   KEGG R01130

48. IMP 1,2-hydrolase (decyclizing) (MNXR3099_i), EC 2.1.2.3, 3.5.4.10
   IMP(2-) + H2O ⇌ 5-formamido-1-(5-phospho-D-ribosyl)imidazole-4-carboxamide(2-)  (intracellular)
   Genes: purH or MetaCyc_GHJM_794_MONOMER
   KEGG R01127

49. 10-Formyltetrahydrofolate:5'-phosphoribosyl-5-amino-4-imidazolecarboxamide formyltransferase (MNXR588_i), EC 2.1.2.3
   10-formyltetrahydrofolate(2-) + 5-amino-1-(5-phospho-D-ribosyl)imidazole-4-carboxamide(2-) ⇌ 5-formamido-1-(5-phospho-D-ribosyl)imidazole-4-carboxamide(2-) + (6S)-5,6,7,8-tetrahydrofolate  (intracellular)
   Genes: purH or purN or MetaCyc_GHJM_794_MONOMER
   KEGG R04560

50. 5-formaminoimidazole-4-carboxamide-1-beta-D-ribofuranosyl 5'-monophosphate synthetase (MNXR589_i), EC 6.3.4.-
   ATP + 5-amino-1-(5-phospho-D-ribosyl)imidazole-4-carboxamide(2-) + formate ⇌ 5-formamido-1-(5-phospho-D-ribosyl)imidazole-4-carboxamide(2-) + ADP + phosphate  (intracellular)
   Genes: purH
   KEGG R06975

51. 10-Formyltetrahydrofolate:5'-phosphoribosylglycinamide formyltransferase (MNXR2551_i), EC 2.1.2.2
   H(+) + N(2)-formyl-N(1)-(5-phospho-D-ribosyl)glycinamide(2-) + (6S)-5,6,7,8-tetrahydrofolate ⇌ 10-formyltetrahydrofolate(2-) + N(1)-(5-phospho-D-ribosyl)glycinamide(1-)  (intracellular)
   Genes: purN or purH or MetaCyc_GHJM_1278_MONOMER
   KEGG R04325

52. 5-Phospho-D-ribosylamine:glycine ligase (ADP-forming) (MNXR4421_i), EC 6.3.4.13
   H(+) + N(1)-(5-phospho-D-ribosyl)glycinamide(1-) + ADP + phosphate ⇌ glycine + ATP + 5-phosphonato-D-ribosylaminium(1-)  (intracellular)
   Genes: purD or MetaCyc_GHJM_1394_MONOMER
   KEGG R04144

53. GTP diphosphohydrolase (diphosphate-forming) (MNXR3897_i), EC 3.5.4.25, 3.6.1.19, 3.6.1.55, 3.6.1.8, 3.6.1.9
   H2O + GTP ⇌ H(+) + diphosphate(3-) + GMP(3-)  (intracellular)
   Genes: mazG or CELLY_RS01620
   KEGG R00426

54. Guanosine 5'-monophosphate phosphohydrolase (MNXR3882_i), EC 3.1.3.1, 3.1.3.2, 3.1.3.25, 3.1.3.31, 3.1.3.5, 3.1.3.6, 3.6.1.11
   guanosine + phosphate ⇌ GMP(3-) + H2O  (intracellular)
   Genes: surE or MetaCyc_GHJM_803_MONOMER
   KEGG R01227

55. GMP:diphosphate 5-phospho-alpha-D-ribosyltransferase (MNXR55611_i), EC 2.4.2.22, 2.4.2.7, 2.4.2.8
   guanine + 5-phosphoribosyl diphosphate ⇌ diphosphate(3-) + GMP(3-)  (intracellular)
   Genes: CELLY_RS12025 or MetaCyc_GHJM_2152_MONOMER
   KEGG R01229

56. XTP pyrophosphohydrolase (MNXR3896_i), EC 3.6.1.-, 3.6.1.19
   H(+) + diphosphate(3-) + 5'-xanthylate(2-) ⇌ XTP(3-) + H2O  (intracellular)
   Genes: mazG or CELLY_RS01620
   KEGG R02720

57. 2'-Deoxyinosine-5'-triphosphate pyrophosphohydrolase (MNXR55792_i), EC 3.6.1.-, 3.6.1.19
   dITP + H2O ⇌ H(+) + diphosphate(3-) + dIMP  (intracellular)
   Genes: mazG or CELLY_RS01620
   KEGG R03531

58. 1-(5'-Phosphoribosyl)-5-amino-4-imidazolecarboxamide:pyrophosphate phosphoribosyltransferase (MNXR54985_i), EC 2.4.2.7
   5-phosphoribosyl diphosphate + 5-amino-4-imidazolecarboxyamide ⇌ diphosphate(3-) + 5-amino-1-(5-phospho-D-ribosyl)imidazole-4-carboxamide(2-)  (intracellular)
   Genes: CELLY_RS12025
   KEGG R04378

59. 1-(5'-Phosphoribosyl)-5-amino-4-(N-succinocarboxamide)-imidazole AMP-lyase (MNXR515_i), EC 4.3.2.2
   (2S)-2-[5-amino-1-(5-O-phosphonato-beta-D-ribosyl)imidazole-4-carboxamido]succinate ⇌ 5-amino-1-(5-phospho-D-ribosyl)imidazole-4-carboxamide(2-) + fumarate(2-)  (intracellular)
   Genes: purB or MetaCyc_GHJM_144_MONOMER or MetaCyc_GHJM_145_MONOMER
   KEGG R04559

60. guanosine-3',5'-bis(diphosphate) 3'-diphosphohydrolase (MNXR55843_i), EC 3.1.7.2
   H(+) + guanosine 3',5'-bis(diphosphate) + H2O ⇌ diphosphate(3-) + GDP(2-)  (intracellular)
   Genes: MetaCyc_GHJM_277_MONOMER
   KEGG R00336

61. ATP:GDP phosphotransferase (MNXR55757_i), EC 2.7.4.6, 2.7.4.8
   H(+) + GTP + ADP ⇌ ATP + GDP(2-)  (intracellular)
   Genes: CELLY_RS01305 or pyk or MetaCyc_GHJM_264_MONOMER
   KEGG R00330

62. GTP phosphohydrolase (MNXR55786_i), EC 3.6.1.15, 3.6.1.3, 3.6.1.5, 3.6.5.-, 3.6.5.1, 3.6.5.2, 3.6.5.3, 3.6.5.4, 3.6.5.5, 3.6.5.6, 3.6.5.n1
   H(+) + H2O + GTP ⇌ H(+) + GDP(2-) + phosphate  (intracellular)
   KEGG R00335

63. ATP diphosphate-lyase (cyclizing; 3',5'-cyclic-AMP-forming) (MNXR485_i), EC 4.6.1.1
   ATP ⇌ diphosphate(3-) + 3',5'-cyclic AMP(1-)  (intracellular)
   Genes: MetaCyc_GHJM_1180_MONOMER
   KEGG R00089

64. inosine:phosphate alpha-D-ribosyltransferase (MNXR4526_i), EC 2.4.2.1, 2.4.2.15, 2.4.2.44
   hypoxanthine + alpha-D-ribose 1-phosphate(2-) ⇌ inosine + phosphate  (intracellular)
   Genes: CELLY_RS04065
   KEGG R01863

65. ATP:D-ribose-5-phosphate diphosphotransferase (MNXR55861_i), EC 2.7.6.1
   H(+) + AMP + 5-phosphoribosyl diphosphate ⇌ ATP + D-ribose 5-phosphate  (intracellular)
   Genes: prs or CELLY_RS08895 or MetaCyc_GHJM_1729_MONOMER or MetaCyc_GHJM_1806_MONOMER
   KEGG R01049

66. 1-(5-Phosphoribosyl)-5-amino-4-carboxyimidazole:L-aspartate ligase (ADP-forming) (MNXR4425_i), EC 6.3.2.6
   H(+) + (2S)-2-[5-amino-1-(5-O-phosphonato-beta-D-ribosyl)imidazole-4-carboxamido]succinate + ADP + phosphate ⇌ ATP + L-aspartate(1-) + 5-amino-1-(5-phosphonato-D-ribosyl)imidazole-4-carboxylate  (intracellular)
   Genes: CELLY_RS16035 or MetaCyc_GHJM_3252_MONOMER
   KEGG R04591

67. 5-carboxyamino-1-(5-phospho-D-ribosyl)imidazole carboxymutase (MNXR591_i), EC 5.4.99.18
   5-amino-1-(5-phosphonato-D-ribosyl)imidazole-4-carboxylate ⇌ 5-carboxylatoamino-1-(5-O-phosphonato-D-ribosyl)imidazole(3-)  (intracellular)
   Genes: purE or MetaCyc_GHJM_2150_MONOMER
   KEGG R07405

68. ATP:ADP phosphatransferase (MNXR883_i), EC 2.4.2.12, 2.7.4.6, 3.6.4.10
   ATP + ADP ⇌ ATP + ADP  (intracellular)
   Genes: CELLY_RS01305 or pyk
   KEGG R00124

69. ATP:AMP phosphotransferase (MNXR479_i), EC 2.7.4.3
   AMP + ATP ⇌ 2 ADP  (intracellular)
   Genes: CELLY_RS16910 or MetaCyc_GHJM_2152_MONOMER
   KEGG R00127

70. ATP:IDP phosphotransferase (MNXR55766_i), EC 2.7.4.6
   H(+) + ATP + IDP ⇌ ITP(3-) + ADP  (intracellular)
   Genes: CELLY_RS01305
   KEGG R00722

71. guanosine 3'-diphosphate 5'-triphosphate 5'-phosphohydrolase (MNXR55609_i), EC 3.6.1.11, 3.6.1.40
   2 H(+) + guanosine 3',5'-bis(diphosphate) + phosphate ⇌ H(+) + guanosine 3'-diphosphate 5'-triphosphate + H2O  (intracellular)
   Genes: CELLY_RS12925
   KEGG R03409

72. ATP:GTP 3'-diphosphotransferase (MNXR55610_i), EC 2.7.6.5
   H(+) + AMP + guanosine 3'-diphosphate 5'-triphosphate ⇌ ATP + GTP  (intracellular)
   Genes: CELLY_RS01370 or MetaCyc_GHJM_277_MONOMER
   KEGG R00429

73. ATP:dIDP phosphotransferase (MNXR55758_i), EC 2.7.4.6
   dIDP + ATP ⇌ dITP + ADP  (intracellular)
   Genes: CELLY_RS01305
   KEGG R03530

74. ATP:adenosine 5'-phosphotransferase (MNXR486_i), EC 2.7.1.20, 2.7.1.74
   H(+) + AMP + ADP ⇌ adenosine + ATP  (intracellular)
   Genes: surE
   KEGG R00185

75. Adenosine 5'-monophosphate phosphohydrolase (MNXR3880_i), EC 3.1.3.1, 3.1.3.2, 3.1.3.31, 3.1.3.5, 3.1.3.6, 3.6.1.11, 3.6.1.5, 3.6.1.9
   adenosine + phosphate ⇌ AMP + H2O  (intracellular)
   Genes: surE
   KEGG R00183

76. Adenosine:phosphate alpha-D-ribosyltransferase (MNXR4522_i), EC 2.4.2.1, 2.4.2.28
   adenosine + phosphate ⇌ adenine + alpha-D-ribose 1-phosphate(2-)  (intracellular)
   Genes: CELLY_RS04065
   KEGG R01561

77. Adenosine ribohydrolase (MNXR56080_i), EC 3.2.2.1, 3.2.2.7, 3.2.2.8
   H2O + adenosine ⇌ adenine + beta-D-ribose  (intracellular)
   Genes: CELLY_RS04065
   KEGG R01245

78. guanosine:phosphate alpha-D-ribosyltransferase (MNXR4524_i), EC 2.4.2.1, 2.4.2.15
   guanine + alpha-D-ribose 1-phosphate(2-) ⇌ guanosine + phosphate  (intracellular)
   Genes: CELLY_RS04065 or MetaCyc_GHJM_826_MONOMER
   KEGG R02147

79. ATP phosphohydrolase (MNXR892_i), EC 3.6.3.6
   H2O + ATP ⇌ H(+) + ADP + phosphate  (intracellular)
   Genes: MetaCyc_GHJM_586_MONOMER or MetaCyc_GHJM_211_MONOMER or MetaCyc_GHJM_475_MONOMER or MetaCyc_GHJM_1165_MONOMER or MetaCyc_GHJM_2460_MONOMER or MetaCyc_GHJM_3106_MONOMER or MetaCyc_GHJM_327_MONOMER
   KEGG R00086

80. Allantoin amidohydrolase (MNXR55024_i), EC 3.5.2.5
   H2O + Allantoin ⇌ H(+) + allantoate  (intracellular)
   Genes: MetaCyc_GHJM_1012_MONOMER
   KEGG R02424, R02425

81. Allantoate amidinohydrolase (MNXR665_i), EC 3.5.3.4
   H2O + allantoate ⇌ urea + (-)-ureidoglycolate  (intracellular)
   KEGG R02422

Genes: pyk, CELLY_RS01305, MetaCyc_GHJM_3321_MONOMER, MetaCyc_GHJM_1283_MONOMER, prs, CELLY_RS08895, MetaCyc_GHJM_1729_MONOMER, MetaCyc_GHJM_1806_MONOMER, CELLY_RS08400, CELLY_RS08405, CELLY_RS06275, MetaCyc_GHJM_1275_MONOMER, purD, MetaCyc_GHJM_1394_MONOMER, purN, purH, MetaCyc_GHJM_1278_MONOMER, CELLY_RS01975, MetaCyc_GHJM_399_MONOMER, MetaCyc_GHJM_794_MONOMER, purB, MetaCyc_GHJM_144_MONOMER, MetaCyc_GHJM_145_MONOMER, CELLY_RS16035, MetaCyc_GHJM_3252_MONOMER, CELLY_RS03285, rpoC, rpoB, CELLY_RS10905, CELLY_RS02445, CELLY_RS06740, dnaE, polA, CELLY_RS10360, CELLY_RS12945, holA, CELLY_RS16015, dnaN, CELLY_RS16450, MetaCyc_GHJM_264_MONOMER, MetaCyc_GHJM_1702_MONOMER, MetaCyc_GHJM_1703_MONOMER, CELLY_RS16910, MetaCyc_GHJM_2152_MONOMER, CELLY_RS01380, MetaCyc_GHJM_279_MONOMER, surE, CELLY_RS12025, MetaCyc_GHJM_2435_MONOMER, CELLY_RS04065, MetaCyc_GHJM_826_MONOMER, guaB, MetaCyc_GHJM_114_MONOMER, guaA, MetaCyc_GHJM_225_MONOMER, MetaCyc_GHJM_803_MONOMER, gmk, MetaCyc_GHJM_1691_MONOMER, CELLY_RS12925, CELLY_RS01370, MetaCyc_GHJM_277_MONOMER, cysD, CELLY_RS09905, MetaCyc_GHJM_2007_MONOMER, MetaCyc_GHJM_2008_MONOMER, purL, MetaCyc_GHJM_2603_MONOMER, mazG, CELLY_RS01620, dgt, MetaCyc_GHJM_1683_MONOMER, CELLY_RS10620, MetaCyc_GHJM_2151_MONOMER, purE, MetaCyc_GHJM_2150_MONOMER, MetaCyc_GHJM_1997_MONOMER, MetaCyc_GHJM_586_MONOMER, MetaCyc_GHJM_211_MONOMER, MetaCyc_GHJM_475_MONOMER, MetaCyc_GHJM_1165_MONOMER, MetaCyc_GHJM_2460_MONOMER, MetaCyc_GHJM_3106_MONOMER, MetaCyc_GHJM_327_MONOMER, MetaCyc_GHJM_1180_MONOMER, MetaCyc_GHJM_1012_MONOMER, MetaCyc_GHJM_2951_MONOMER